EMBL GEMs Novosphingobium aromaticivorans DSM 12444: Alanine and Aspartate Metabolism
Organism: Novosphingobium aromaticivorans DSM 12444
6 reactions and 9 genes.
The model file names no subsystems; reactions are grouped by the subsystem or pathway that their identifiers have in BiGG, VMH, KEGG or MetaCyc, so a group may be only a fragment of its pathway.

reaction | equation | compartment | EC | gene rule | PMID
Alanine racemase | L-Alanine ⇌ D-Alanine | cytosol | 5.1.1.1 | WP_011445601.1 | -
L-alanine transaminase | 2-Oxoglutarate + L-Alanine ⇌ L-Glutamate + Pyruvate | cytosol | 2.6.1.2 | WP_041549989.1 | -
Aspartate transaminase | 2-Oxoglutarate + L-Aspartate ⇌ L-Glutamate + Oxaloacetate | cytosol | 2.6.1.1 | WP_011444108.1 or WP_011444451.1 or WP_011446155.1 or WP_011906689.1 | -
L-asparaginase | L-Asparagine + H2O → L-Aspartate + Ammonium | cytosol | 3.5.1.38 | WP_011444209.1 | -
Asparagine synthase (glutamine-hydrolysing) | L-Aspartate + ATP + L-Glutamine + H2O → AMP + L-Asparagine + L-Glutamate + H+ + Diphosphate | cytosol | 6.3.5.4 | WP_011445970.1 | -
L-aspartate oxidase | L-Aspartate + H2O + O2 → Hydrogen peroxide + Ammonium + Oxaloacetate | cytosol | 1.4.3.2 | WP_011444072.1 | -